# Cardiolipin Biosynthesis CL(i-12:0/i-14:0/i-14:0/19:0) (SMP0560722)

Organism: Bos taurus
Category: Metabolite Pathway / Metabolic
Propagated by homology from SMP0390374

## Summary
Cardiolipin (CL) is an important component of the inner mitochondrial membrane where it constitutes about 20% of the total lipid composition. It is essential for the optimal function of numerous enzymes that are involved in mitochondrial energy metabolism (Wikipedia). Cardiolipin biosynthesis occurs mainly in the mitochondria, but there also exists an alternative synthesis route for CDP-diacylglycerol that takes place in the endoplasmic reticulum. This second route may supplement this pathway. All membrane-localized enzymes are coloured dark green in the image. First, dihydroxyacetone phosphate (or glycerone phosphate) from glycolysis is used by the cytosolic enzyme glycerol-3-phosphate dehydrogenase [NAD(+)] to synthesize sn-glycerol 3-phosphate. Second, the mitochondrial outer membrane enzyme glycerol-3-phosphate acyltransferase esterifies an acyl-group to the sn-1 position of sn-glycerol 3-phosphate to form 1-acyl-sn-glycerol 3-phosphate (lysophosphatidic acid or LPA). Third, the enzyme 1-acyl-sn-glycerol-3-phosphate acyltransferase converts LPA into phosphatidic acid (PA or 1,2-diacyl-sn-glycerol 3-phosphate) by esterifying an acyl-group to the sn-2 position of the glycerol backbone. PA is then transferred to the inner mitochondrial membrane to continue cardiolipin synthesis. Fourth, magnesium-dependent phosphatidate cytidylyltransferase catalyzes the conversion of PA into CDP-diacylglycerol. Fifth, CDP-diacylglycerol--glycerol-3-phosphate 3-phosphatidyltransferase synthesizes phosphatidylglycerophosphate (PGP). Sixth, phosphatidylglycerophosphatase and protein-tyrosine phosphatase dephosphorylates PGP to form phosphatidylglycerol (PG). Last, cardiolipin synthase catalyzes the synthesis of cardiolipin by transferring a phosphatidyl group from a second CDP-diacylglycerol to PG. It requires a divalent metal cation cofactor.

## Proteins
Glycerol-3-phosphate dehydrogenase [NAD(+)], cytoplasmic (GPD1, Q5EA88); Glycerol-3-phosphate dehydrogenase [NAD(+)], cytoplasmic (GPD1, Q2HJE6); Phosphatidate cytidylyltransferase 2 (CDS2, A0JNC1); CDP-diacylglycerol--glycerol-3-phosphate 3-phosphatidyltransferase, mitochondrial (PGS1, Q2KJ28); Glycerol-3-phosphate acyltransferase; 1-Acyl-sn-glycerol-3-phosphate acyltransferase epsilon; Phosphatidylglycerophosphatase and protein-tyrosine phosphatase 1; Cardiolipin synthase

## Genes in the diagram
GPAM, AGPAT4, PTPMT1, CRLS1

## Metabolites
CDP-DG(i-12:0/i-14:0); Coenzyme A; Cytidine monophosphate; Cytidine triphosphate; Dihydroxyacetone phosphate; Glycerol 3-phosphate; Hydrogen Ion; Isododecanoyl-CoA; Isotetradecanoyl-CoA; LysoPA(i-12:0/0:0); NAD; NADH; PA(i-12:0/i-14:0); PG(16:0/16:0); PGP(i-12:0/i-14:0); Phosphate; Pyrophosphate; Water

## Reactions among these elements
1. Dihydroxyacetone phosphate + NADH => Glycerol 3-phosphate + NAD; catalyst: Glycerol-3-phosphate dehydrogenase [NAD(+)], cytoplasmic (GPD1)
2. Isododecanoyl-CoA + Glycerol 3-phosphate => Coenzyme A + LysoPA(i-12:0/0:0); catalyst: Glycerol-3-phosphate acyltransferase
3. LysoPA(i-12:0/0:0) + Isotetradecanoyl-CoA => PA(i-12:0/i-14:0) + Coenzyme A; catalyst: 1-Acyl-sn-glycerol-3-phosphate acyltransferase epsilon
4. Cytidine triphosphate + PA(i-12:0/i-14:0) => Pyrophosphate + CDP-DG(i-12:0/i-14:0); catalyst: Phosphatidate cytidylyltransferase 2
5. CDP-DG(i-12:0/i-14:0) + Glycerol 3-phosphate => PGP(i-12:0/i-14:0) + Cytidine monophosphate; catalyst: CDP-diacylglycerol--glycerol-3-phosphate 3-phosphatidyltransferase, mitochondrial

## References
PMID 16305752, PMID 16276094, PMID 19393038